Cardiolipin Biosynthesis CL(a-13:0/i-14:0/i-14:0/i-21:0)[rac] (PW524352)

Organism: Mus musculus
Category: Metabolic
Propagated by homology from PW398290

Reactions among these elements
1. Dihydroxyacetone phosphate + NADH => Glycerol 3-phosphate + NAD; catalyst: Glycerol-3-phosphate dehydrogenase [NAD(+)], cytoplasmic (Gpd1)
2. Anteisotridecanoyl-CoA + Glycerol 3-phosphate => Coenzyme A + LysoPA(a-13:0/0:0); catalyst: Glycerol-3-phosphate acyltransferase
3. LysoPA(a-13:0/0:0) + Isotetradecanoyl-CoA => PA(a-13:0/i-14:0) + Coenzyme A; catalyst: 1-Acyl-sn-glycerol-3-phosphate acyltransferase epsilon
4. Cytidine triphosphate + PA(a-13:0/i-14:0) => Pyrophosphate + CDP-DG(a-13:0/i-14:0); catalyst: Phosphatidate cytidylyltransferase 2
5. CDP-DG(a-13:0/i-14:0) + Glycerol 3-phosphate => PGP(a-13:0/i-14:0) + Cytidine monophosphate; catalyst: CDP-diacylglycerol--glycerol-3-phosphate 3-phosphatidyltransferase, mitochondrial

Proteins
Glycerol-3-phosphate dehydrogenase [NAD(+)], cytoplasmic (Gpd1, P13707); Glycerol-3-phosphate dehydrogenase [NAD(+)], cytoplasmic (Gpd1, Q5DTS5); 1-Acyl-sn-glycerol-3-phosphate acyltransferase epsilon (Agpat5, Q9D1E8); 1-acyl-sn-glycerol-3-phosphate acyltransferase epsilon (Agpat5, Q8CGN6); Phosphatidate cytidylyltransferase 2 (Cds2, Q99L43); Phosphatidate cytidylyltransferase 2 (Cds2, Q6NSU1); CDP-diacylglycerol--glycerol-3-phosphate 3-phosphatidyltransferase, mitochondrial (Pgs1, Q8BHF7); CDP-diacylglycerol--glycerol-3-phosphate 3-phosphatidyltransferase, mitochondrial (Pgs1, Q8R4R7); Phosphatidylglycerophosphatase and protein-tyrosine phosphatase 1 (Ptpmt1, Q66GT5); Phosphatidylglycerophosphatase and protein-tyrosine phosphatase 1 (Ptpmt1, Q9D622); Glycerol-3-phosphate acyltransferase; Cardiolipin synthase

Genes in the diagram
Gpam, Crls1

Metabolites
Anteisotridecanoyl-CoA; CDP-DG(a-13:0/i-14:0); CDP-DG(i-14:0/i-21:0); Coenzyme A; Cytidine monophosphate; Cytidine triphosphate; Dihydroxyacetone phosphate; Glycerol 3-phosphate; Hydrogen Ion; Isotetradecanoyl-CoA; LysoPA(a-13:0/0:0); NAD; NADH; PA(a-13:0/i-14:0); PG(16:0/16:0); PGP(a-13:0/i-14:0); Phosphate; Pyrophosphate; Water

Description
Cardiolipin (CL) is an important component of the inner mitochondrial membrane where it constitutes about 20% of the total lipid composition. It is essential for the optimal function of numerous enzymes that are involved in mitochondrial energy metabolism (Wikipedia). Cardiolipin biosynthesis occurs mainly in the mitochondria, but there also exists an alternative synthesis route for CDP-diacylglycerol that takes place in the endoplasmic reticulum. This second route may supplement this pathway. All membrane-localized enzymes are coloured dark green in the image. First, dihydroxyacetone phosphate (or glycerone phosphate) from glycolysis is used by the cytosolic enzyme glycerol-3-phosphate dehydrogenase [NAD(+)] to synthesize sn-glycerol 3-phosphate. Second, the mitochondrial outer membrane enzyme glycerol-3-phosphate acyltransferase esterifies an acyl-group to the sn-1 position of sn-glycerol 3-phosphate to form 1-acyl-sn-glycerol 3-phosphate (lysophosphatidic acid or LPA). Third, the enzyme 1-acyl-sn-glycerol-3-phosphate acyltransferase converts LPA into phosphatidic acid (PA or 1,2-diacyl-sn-glycerol 3-phosphate) by esterifying an acyl-group to the sn-2 position of the glycerol backbone. PA is then transferred to the inner mitochondrial membrane to continue cardiolipin synthesis. Fourth, magnesium-dependent phosphatidate cytidylyltransferase catalyzes the conversion of PA into CDP-diacylglycerol. Fifth, CDP-diacylglycerol--glycerol-3-phosphate 3-phosphatidyltransferase synthesizes phosphatidylglycerophosphate (PGP). Sixth, phosphatidylglycerophosphatase and protein-tyrosine phosphatase dephosphorylates PGP to form phosphatidylglycerol (PG). Last, cardiolipin synthase catalyzes the synthesis of cardiolipin by transferring a phosphatidyl group from a second CDP-diacylglycerol to PG. It requires a divalent metal cation cofactor.